AGORA2 Aeromonas veronii AER397: Butanoate metabolism
Organism: Aeromonas veronii AER397
9 reactions and 12 genes.

1. (S)-3-Hydroxybutanoyl-coa[c] 3-epimerase, EC 5.1.2.3
   (S)-3-hydroxybutanoyl-CoA(4-) ⇌ (R)-3-hydroxybutanoyl-CoA(4-)  (cytosol)
   Genes: (HMPREF1169_RS08245 or HMPREF1169_RS19060) or (HMPREF1169_RS08245 or HMPREF1169_RS19060)

2. acetolactate decarboxylase, EC 4.1.1.5
   (S)-2-Acetolactate + proton → (R)-Acetoin + Carbon dioxide  (cytosol)
   Genes: WP_005349809.1 or HMPREF1169_RS03515

3. acetoin dehydrogenase complex, EC 2.3.1.190
   (R)-Acetoin + Coenzyme A + Nicotinamide adenine dinucleotide ⇌ Acetaldehyde + Acetyl-CoA + proton + Nicotinamide adenine dinucleotide - reduced  (cytosol)

4. acyl-CoA dehydrogenase (hexanoyl-CoA), EC 1.3.8.1
   proton + trans-Hex-2-enoyl-CoA + Nicotinamide adenine dinucleotide - reduced ⇌ Hexanoyl-CoA (n-C6:0CoA) + Nicotinamide adenine dinucleotide  (cytosol)
   Genes: HMPREF1169_RS12505 or HMPREF1169_RS12560

5. (R)-3-Hydroxybutanoate:NAD+ oxidoreductase, EC 1.1.1.30
   (R)-3-hydroxybutyrate + Nicotinamide adenine dinucleotide ⇌ Acetoacetate + proton + Nicotinamide adenine dinucleotide - reduced  (cytosol)
   Genes: HMPREF1169_RS06790

6. Hydroxymethylglutaryl-CoA lyase, EC 4.1.3.4
   Hydroxymethylglutaryl-CoA → Acetoacetate + Acetyl-CoA  (cytosol)
   Genes: WP_005351387.1 or HMPREF1169_RS07500

7. succinate-semialdehyde dehydrogenase (NAD), reversible, EC 1.2.1.16, 1.2.1.24
   Water + Nicotinamide adenine dinucleotide + Succinic semialdehyde ⇌ 2 proton + Nicotinamide adenine dinucleotide - reduced + Succinate  (cytosol)
   Genes: WP_005356187.1

8. acyl-CoA dehydrogenase (butanoyl-CoA), EC 1.3.8.1
   crotonoyl-CoA(4-) + proton + Nicotinamide adenine dinucleotide - reduced ⇌ Butanoyl-CoA + Nicotinamide adenine dinucleotide  (cytosol)
   Genes: HMPREF1169_RS12505 or HMPREF1169_RS12560

9. acyl-CoA dehydrogenase (butanoyl-CoA)
   Butanoyl-CoA + Flavin adenine dinucleotide oxidized → crotonoyl-CoA(4-) + Flavin adenine dinucleotide reduced  (cytosol)
   Genes: WP_005351394.1 or HMPREF1169_RS07520